One subsystem of Fischerella-sp-NIES-3754 (paromita98/RECONSTRUCTION-OF-GENOME-SCALE-METABOLIC-MODEL), a genome-scale metabolic model of an organism or community that the file does not name: 17 reactions and 1 gene.

- Acyl-CoA + 2-Acyl-sn-glycerol 3-phosphate -> H+ + CoA + 1,2-diacyl-sn-glycerol 3-phosphate in the cytosol. Acyl-CoA:2-acyl-sn-glycerol-3-phosphate O-acyltransferase (EC 2.3.1.51), encoded by NZ_AP017305_1_261371_260706.
- H+ + Dodecanoyl-ACP + 1-dodecanoyl-sn-glycerol 3-phosphate -> ACP + 1,2-didodecanoyl-sn-glycerol 3-phosphate in the cytosol. 1-tetradecanoyl-sn-glycerol 3-phosphate O-acyltransferase (n-C12:0) (EC 2.3.1.51), encoded by NZ_AP017305_1_261371_260706.
- H+ + Myristoyl-ACP + 1-tetradecanoyl-sn-glycerol 3-phosphate <-> ACP + 1,2-ditetradecanoyl-sn-glycerol 3-phosphate in the cytosol. 1-tetradecanoyl-sn-glycerol 3-phosphate O-acyltransferase (n-C14:0) (EC 2.3.1.51), encoded by NZ_AP017305_1_261371_260706.
- Tetradecenoyl-ACP + 1-tetradec-7-enoyl-sn-glycerol 3-phosphate -> ACP + 1,2-ditetradec-7-enoyl-sn-glycerol 3-phosphate in the cytosol. 1-tetradec-7-enoyl-sn-glycerol 3-phosphate O-acyltransferase (n-C14:1) (EC 2.3.1.51), encoded by NZ_AP017305_1_261371_260706.
- Palmitoyl-ACP + 1-hexadecanoyl-sn-glycerol 3-phosphate -> ACP + 1,2-dihexadecanoyl-sn-glycerol 3-phosphate in the cytosol. 1-hexadecanoyl-sn-glycerol 3-phosphate O-acyltransferase (n-C16:0) (EC 2.3.1.51), encoded by NZ_AP017305_1_261371_260706.
- Hexadecenoyl-ACP + 1-hexadec-9-enoyl-sn-glycerol 3-phosphate -> ACP + 1,2-dihexadec-9-enoyl-sn-glycerol 3-phosphate in the cytosol. 1-hexadec-7-enoyl-sn-glycerol 3-phosphate O-acyltransferase (n-C16:1) (EC 2.3.1.51), encoded by NZ_AP017305_1_261371_260706.
- H+ + Octadecanoyl-ACP + 1-octadecanoyl-sn-glycerol 3-phosphate -> ACP + 1,2-dioctadecanoyl-sn-glycerol 3-phosphate in the cytosol. 1-octadecanoyl-sn-glycerol 3-phosphate O-acyltransferase (n-C18:0) (EC 2.3.1.51), encoded by NZ_AP017305_1_261371_260706.
- Octadecenoyl-ACP + 1-octadec-11-enoyl-sn-glycerol 3-phosphate -> ACP + 1,2-dioctadec-11-enoyl-sn-glycerol 3-phosphate in the cytosol. 1-octadec-7-enoyl-sn-glycerol 3-phosphate O-acyltransferase (n-C18:1) (EC 2.3.1.51), encoded by NZ_AP017305_1_261371_260706.
- Palmitoyl-CoA + 1-hexadecanoyl-sn-glycerol 3-phosphate -> CoA + 1,2-dihexadecanoyl-sn-glycerol 3-phosphate in the cytosol. palmitoyl-1-acylglycerol-3-phosphate O-acyltransferase (EC 2.3.1.51), encoded by NZ_AP017305_1_261371_260706.
- H+ + Myristoyl-CoA + 1-tetradecanoyl-sn-glycerol 3-phosphate -> CoA + 1,2-ditetradecanoyl-sn-glycerol 3-phosphate in the cytosol. myristoyl-1-acylglycerol-3-phosphate O-acyltransferase (EC 2.3.1.51), encoded by NZ_AP017305_1_261371_260706.
- H+ + strcoa + 1-octadecanoyl-sn-glycerol 3-phosphate -> CoA + 1,2-dioctadecanoyl-sn-glycerol 3-phosphate in the cytosol. stearoyl-1-acylglycerol-3-phosphate O-acyltransferase (EC 2.3.1.51), encoded by NZ_AP017305_1_261371_260706.
- fa11coa + 1-isoheptadecanoyl-sn-glycerol 3-phosphate -> H+ + CoA + 1,2-diisoheptadecanoyl-sn-glycerol 3-phosphate in the cytosol. isoheptadecanoyl-1-acylglycerol-3-phosphate O-acyltransferase (EC 2.3.1.51), encoded by NZ_AP017305_1_261371_260706.
- fa12coa + 1-anteisoheptadecanoyl-sn-glycerol 3-phosphate -> H+ + CoA + 1,2-dianteisoheptadecanoyl-sn-glycerol 3-phosphate in the cytosol. anteisoheptadecanoyl-1-acylglycerol-3-phosphate O-acyltransferase (EC 2.3.1.51), encoded by NZ_AP017305_1_261371_260706.
- fa1coa + 1-isotetradecanoyl-sn-glycerol 3-phosphate -> H+ + CoA + 1,2-diisotetradecanoyl-sn-glycerol 3-phosphate in the cytosol. isotetradecanoyl-1-acylglycerol-3-phosphate O-acyltransferase (EC 2.3.1.51), encoded by NZ_AP017305_1_261371_260706.
- fa3coa + 1-isopentadecanoyl-sn-glycerol 3-phosphate -> H+ + CoA + 1,2-diisopentadecanoyl-sn-glycerol 3-phosphate in the cytosol. isopentadecanoyl-1-acylglycerol-3-phosphate O-acyltransferase (EC 2.3.1.51), encoded by NZ_AP017305_1_261371_260706.
- fa4coa + 1-anteisopentadecanoyl-sn-glycerol 3-phosphate -> H+ + CoA + 1,2-dianteisopentadecanoyl-sn-glycerol 3-phosphate in the cytosol. anteisopentadecanoyl-1-acylglycerol-3-phosphate O-acyltransferase (EC 2.3.1.51), encoded by NZ_AP017305_1_261371_260706.
- fa6coa + 1-isohexadecanoyl-sn-glycerol 3-phosphate -> H+ + CoA + 1,2-diisohexadecanoyl-sn-glycerol 3-phosphate in the cytosol. isohexadecanoyl-1-acylglycerol-3-phosphate O-acyltransferase (EC 2.3.1.51), encoded by NZ_AP017305_1_261371_260706.

Subsystem: oleate biosynthesis III (cyanobacteria)